One subsystem of Shen2019 (dwgoblue/SCOOTI), a genome-scale metabolic model of Homo sapiens: 13 reactions and 27 genes.

1. alcohol dehydrogenase (methanol), EC 1.1.1.244
   Methanol + Nicotinamide adenine dinucleotide <-> Formaldehyde + H+ + Nicotinamide adenine dinucleotide - reduced  (cytosol)
   Genes: ADH1A or ADH7 or ADH6 or (ADH1B and ADH1A) or (ADH1B and ADH1C) or ADH5 or ADH4 or (ADH1C and ADH1A) or ADH1B or ADHFE1 or PTGR3 or ADH1C or PTGR3

2. catalase A, peroxisomal, EC 1.11.1.21, 1.11.1.6
   2 Hydrogen peroxide -> 2 H2O + O2  (peroxisome)
   Genes: CAT

3. decaprenyl synthase, EC 2.5.1.91
   Farnesyl diphosphate + 7 Isopentenyl diphosphate -> all trans Decaprenyl diphosphate + 7 Diphosphate  (cytosol)

4. carboxylic acid dissociation
   CO2 + H2O <-> carbonic acid  (cytosol)
   Genes: CA3 or CA12 or CA13 or CA4 or CA7 or CA14 or CA7 or CA12 or CA1 or CA9 or CA2

5. carboxylic acid dissociation
   H+ + Bicarbonate <-> carbonic acid  (cytosol)

6. carboxylic acid dissociation, mitochondrial
   H+ + Bicarbonate <-> carbonic acid  (mitochondrion)

7. carboxylic acid dissociation
   CO2 + H2O <-> carbonic acid  (mitochondrion)
   Genes: CA5A or CA5B

8. inorganic diphosphatase, endoplasmic reticulum, EC 3.6.1.1
   H2O + Diphosphate -> H+ + 2 Phosphate  (endoplasmic reticulum)
   Genes: G6PC1 or G6PC3 or G6PC2

9. inorganic diphosphatase, nuclear, EC 3.6.1.1
   H2O + Diphosphate -> H+ + 2 Phosphate  (nucleus)

10. Peroxidase (multiple substrates), EC 1.11.1.21, 1.11.1.6, 1.11.1.7
   Hydrogen peroxide + Methanol -> Formaldehyde + 2 H2O  (cytosol)
   Genes: EPX

11. Peroxidase (multiple substrates), EC 1.11.1.21, 1.11.1.6, 1.11.1.7
   Hydrogen peroxide + Methanol -> Formaldehyde + 2 H2O  (lysosome)
   Genes: MPO

12. Thioredoxin (ubiquinone 10) reductase (NADPH)
   H+ + Nicotinamide adenine dinucleotide phosphate - reduced + Ubiquinone-10 -> Nicotinamide adenine dinucleotide phosphate + Ubiquinol-10  (cytosol)
   Genes: TXNRD1 or TXNRD1 or TXNRD1 or TXNRD1

13. Thioredoxin (ubiquinone 10) reductase (NADH)
   H+ + Nicotinamide adenine dinucleotide - reduced + Ubiquinone-10 -> Nicotinamide adenine dinucleotide + Ubiquinol-10  (cytosol)
   Genes: TXNRD1 or TXNRD1 or TXNRD1 or TXNRD1

Subsystem: Miscellaneous